Lysine biosynthesis in an organism or community that the file does not name
Subsystem of LF_bin_15_pep (JianfengLiu1/Biohydrogen_GEMs_iMeta), a genome-scale metabolic model of an organism or community that the file does not name. It holds 3 reactions and 1 gene.
The model file names no subsystems; reactions are grouped by the subsystem or pathway that their identifiers have in BiGG, VMH, KEGG or MetaCyc, so a group may be only a fragment of its pathway.

- Acetyl-CoA + 2-Oxoglutarate + H2O + 2 H+ ⇌ Coenzyme A + 2 Hydroxybutane 1 2 4 tricarboxylate C7H7O7 in the cytosol. AACT, encoded by LF_bin_15_GM002128.
- 2 Hydroxybutane 1 2 4 tricarboxylate C7H7O7 ⇌ Homoisocitrate C7H7O7 in the cytosol. HCITI, no gene assigned.
- Homoisocitrate C7H7O7 + Nicotinamide adenine dinucleotide ⇌ 2 Oxoadipate + CO2 + 3 H+ + Nicotinamide adenine dinucleotide - reduced in the cytosol. HICITD, encoded by LF_bin_15_GM002128.